AGORA2 Comamonas terrigena NBRC 13299: Vitamin B2 metabolism
Organism: Comamonas terrigena NBRC 13299
12 reactions and 10 genes.

1. 3,4-Dihydroxy-2-butanone-4-phosphate synthase (DB4PS), EC 4.1.99.12
   D-ribulose 5-phosphate(2-) → 3,4-dihydroxy-2-butanone 4-phosphate + Formate + H+  (cytosol)
   Genes: CT3_RS13355 and CT3_RS13355

2. riboflavin synthase (RBFSa), EC 2.5.1.9
   4-(1-D-Ribitylamino)-5-aminouracil + 3,4-dihydroxy-2-butanone 4-phosphate → 6,7-Dimethyl-8-(1-D-ribityl)lumazine + 2 H2O + phosphate  (cytosol)
   Genes: CT3_RS15220 or CT3_RS13360

3. riboflavin synthase (RBFSb), EC 2.5.1.9
   2 6,7-Dimethyl-8-(1-D-ribityl)lumazine → 4-(1-D-Ribitylamino)-5-aminouracil + Riboflavin  (cytosol)
   Genes: rpoD [CT3_RS15930]

4. Riboflavin Kinase (RBFK), EC 2.7.1.26
   ATP + Riboflavin → ADP + FMN + H+  (cytosol)
   Genes: CT3_RS15335 and CT3_RS15335

5. FMN Adenylyltransferase (FMNAT), EC 2.7.7.2
   ATP + FMN + H+ → FAD + Diphosphate  (cytosol)
   Genes: CT3_RS15335 and CT3_RS15335

6. Ferroxidase (FERO), EC 1.16.3.1
   4 Fe2+ + 4 H+ + O2 → 4 Fe3+ + 2 H2O  (cytosol)
   Genes: lnt [CT3_RS18620]

7. GTP cyclohydrolase II (GTPCII), EC 3.5.4.25
   GTP + 3 H2O → 2,5-Diamino-6-hydroxy-4-(5-phosphoribosylamino)-pyrimidine + Formate + 2 H+ + Diphosphate  (cytosol)
   Genes: CT3_RS13355

8. diaminohydroxyphosphoribosylaminopyrimidine deaminase (DHPPDA), EC 3.5.4.26
   2,5-Diamino-6-hydroxy-4-(5-phosphoribosylamino)-pyrimidine + H2O + H+ → 5-Amino-6-(5-phosphoribosylamino)uracil + Ammonium  (cytosol)
   Genes: CT3_RS14305 and CT3_RS14305

9. 5-amino-6-(5-phosphoribosylamino)uracil reductase (APRAUR), EC 1.1.1.193
   5-Amino-6-(5-phosphoribosylamino)uracil + H+ + NADPH → 5-Amino-6-(5-phosphoribitylamino)uracil + NADP+  (cytosol)
   Genes: CT3_RS14305

10. pyrimidine phosphatase (PMDPHT), EC 3.1.3.-
   5-Amino-6-(5-phosphoribitylamino)uracil + H2O → 4-(1-D-Ribitylamino)-5-aminouracil + phosphate  (cytosol)

11. GTP diphosphokinase (GTPDPK), EC 2.7.6.5
   ATP + GTP → AMP + Guanosine 3-diphosphate 5-triphosphate + H+  (cytosol)
   Genes: aspS [CT3_RS03895] or CT3_RS09845

12. 5-Nucleotidase (dTMP) (NTD5_a), EC 3.1.3.35, 3.1.3.5, 3.1.3.89
   H2O + NMN → phosphate + N-Ribosylnicotinamide  (cytosol)
   Genes: CT3_RS16115